One subsystem of AGORA2 Helicobacter pylori Hp P 13, a genome-scale metabolic model of Helicobacter pylori Hp P 13, version 2.01: 210 reactions.
Reactions are grouped by the subsystem they have in other AGORA2 strains.

- 7-Aminoclonazepam [extracellular] ⇌ 7-Aminoclonazepam [periplasm]. 7-Aminoclonazepam diffusion extracellular to periplasm, no gene assigned.
- 7-Aminoclonazepam [periplasm] ⇌ 7-Aminoclonazepam [cytoplasm]. 7-Aminoclonazepam transport, reversible, hypothetical reaction, periplasmatic, no gene assigned.
- Acetoacetate [extracellular] ⇌ Acetoacetate [periplasm]. acetoacetate diffusion extracellular to periplasm, no gene assigned.
- Acetoacetate [periplasm] + H+ [periplasm] ⇌ Acetoacetate [cytoplasm] + H+ [cytoplasm]. Acetoacetate Transport via Proton Symport, periplasmatic, no gene assigned.
- Acetate [extracellular] ⇌ Acetate [periplasm]. acetate diffusion extracellular to periplasm, no gene assigned.
- Acetate [periplasm] ⇌ Acetate [cytoplasm]. acetate transporter, periplasmatic, no gene assigned.
- Adenine [extracellular] ⇌ Adenine [periplasm]. Adenine diffusion extracellular to periplasm, no gene assigned.
- Adenosylcobalamin [extracellular] ⇌ Adenosylcobalamin [periplasm]. Adenosylcobalamin diffusion extracellular to periplasm, no gene assigned.
- Adenosylcobalamin [periplasm] + ATP [cytoplasm] + H2O [cytoplasm] → Adenosylcobalamin [cytoplasm] + ADP [cytoplasm] + H+ [cytoplasm] + phosphate [cytoplasm]. Adenosylcobalamin transport via ABC system, periplasmatic, no gene assigned.
- 2-Oxoglutarate [extracellular] ⇌ 2-Oxoglutarate [periplasm]. 2-Oxoglutarate diffusion extracellular to periplasm, no gene assigned.
- 2-Oxoglutarate [periplasm] + H+ [periplasm] ⇌ 2-Oxoglutarate [cytoplasm] + H+ [cytoplasm]. 2-oxoglutarate reversible transport via symport, periplasmatic, no gene assigned.
- L-alanyl-L-aspartate [extracellular] ⇌ L-alanyl-L-aspartate [periplasm]. L-alanyl-L-aspartate diffusion extracellular to periplasm, no gene assigned.
- L-alanyl-L-aspartate [periplasm] + ATP [cytoplasm] + H2O [cytoplasm] → ADP [cytoplasm] + L-alanyl-L-aspartate [cytoplasm] + H+ [cytoplasm] + phosphate [cytoplasm]. L-alanyl-L-aspartate transport via ABC system, periplasmatic, no gene assigned.
- L-alanyl-L-glutamine [extracellular] ⇌ L-alanyl-L-glutamine [periplasm]. L-alanyl-L-glutamine diffusion extracellular to periplasm, no gene assigned.
- L-alanyl-L-glutamine [periplasm] + ATP [cytoplasm] + H2O [cytoplasm] → ADP [cytoplasm] + L-alanyl-L-glutamine [cytoplasm] + H+ [cytoplasm] + phosphate [cytoplasm]. L-alanyl-L-glutamine transport via ABC system, periplasmatic, no gene assigned.
- L-alanyl-L-glutamate [extracellular] ⇌ L-alanyl-L-glutamate [periplasm]. L-alanyl-L-glutamate diffusion extracellular to periplasm, no gene assigned.
- L-alanyl-L-glutamate [periplasm] + ATP [cytoplasm] + H2O [cytoplasm] → ADP [cytoplasm] + L-alanyl-L-glutamate [cytoplasm] + H+ [cytoplasm] + phosphate [cytoplasm]. L-alanyl-L-glutamate transport via ABC system, periplasmatic, no gene assigned.
- L-alanylglycine [extracellular] ⇌ L-alanylglycine [periplasm]. L-alanylglycine diffusion extracellular to periplasm, no gene assigned.
- L-alanylglycine [periplasm] + ATP [cytoplasm] + H2O [cytoplasm] → ADP [cytoplasm] + L-alanylglycine [cytoplasm] + H+ [cytoplasm] + phosphate [cytoplasm]. L-alanylglycine transport via ABC system, periplasmatic, no gene assigned.
- L-alanyl-L-histidine [extracellular] ⇌ L-alanyl-L-histidine [periplasm]. L-alanyl-L-histidine diffusion extracellular to periplasm, no gene assigned.
- L-alanyl-L-histidine [periplasm] + ATP [cytoplasm] + H2O [cytoplasm] → ADP [cytoplasm] + L-alanyl-L-histidine [cytoplasm] + H+ [cytoplasm] + phosphate [cytoplasm]. L-alanyl-L-histidine transport via ABC system, periplasmatic, no gene assigned.
- L-alanyl-L-leucine [extracellular] ⇌ L-alanyl-L-leucine [periplasm]. L-alanyl-L-leucine diffusion extracellular to periplasm, no gene assigned.
- L-alanyl-L-leucine [periplasm] + ATP [cytoplasm] + H2O [cytoplasm] → ADP [cytoplasm] + L-alanyl-L-leucine [cytoplasm] + H+ [cytoplasm] + phosphate [cytoplasm]. L-alanyl-L-leucine transport via ABC system, periplasmatic, no gene assigned.
- L-alanyl-L-threonine [extracellular] ⇌ L-alanyl-L-threonine [periplasm]. L-alanyl-L-threonine diffusion extracellular to periplasm, no gene assigned.
- L-alanyl-L-threonine [periplasm] + ATP [cytoplasm] + H2O [cytoplasm] → ADP [cytoplasm] + L-alanyl-L-threonine [cytoplasm] + H+ [cytoplasm] + phosphate [cytoplasm]. L-alanyl-L-threonine transport via ABC system, periplasmatic, no gene assigned.
- L-alanine [extracellular] ⇌ L-alanine [periplasm]. L-alanine diffusion extracellular to periplasm, no gene assigned.
- L-alanine [periplasm] + H+ [periplasm] ⇌ L-alanine [cytoplasm] + H+ [cytoplasm]. L-Alanine Reversible Transport via Proton Symport, periplasmatic, no gene assigned.
- 7-Amino Nitrozepam [extracellular] ⇌ 7-Amino Nitrozepam [periplasm]. 7-Amino Nitrozepam diffusion extracellular to periplasm, no gene assigned.
- 7-Amino Nitrozepam [periplasm] ⇌ 7-Amino Nitrozepam [cytoplasm]. 7-Amino Nitrozepam transport, reversible, hypothetical reaction, periplasmatic, no gene assigned.
- L-arginine [extracellular] ⇌ L-arginine [periplasm]. L-arginine diffusion extracellular to periplasm, no gene assigned.
- L-arginine [periplasm] + H+ [periplasm] → L-arginine [cytoplasm] + H+ [cytoplasm]. L arginine transport in via proton symport, periplasmatic, no gene assigned.
- L-asparagine [extracellular] ⇌ L-asparagine [periplasm]. L-asparagine diffusion extracellular to periplasm, no gene assigned.
- L-asparagine [periplasm] + H+ [periplasm] ⇌ L-asparagine [cytoplasm] + H+ [cytoplasm]. L-asparagine reversible transport via proton symport, periplasmatic, no gene assigned.
- L-aspartate [extracellular] ⇌ L-aspartate [periplasm]. L-aspartate diffusion extracellular to periplasm, no gene assigned.
- L-aspartate [periplasm] + H+ [periplasm] ⇌ L-aspartate [cytoplasm] + H+ [cytoplasm]. L-aspartate reversible transport via proton symport, periplasmatic, no gene assigned.
- Biotin [extracellular] ⇌ Biotin [periplasm]. Biotin diffusion extracellular to periplasm, no gene assigned.
- Butyrate [extracellular] ⇌ Butyrate [periplasm]. butyrate diffusion extracellular to periplasm, no gene assigned.
- Butyrate [periplasm] + H+ [periplasm] ⇌ Butyrate [cytoplasm] + H+ [cytoplasm]. Butyrate Transport via Proton Symport, Reversible, periplasmatic, no gene assigned.
- Benzamide [periplasm] + H+ [periplasm] ⇌ Benzamide [cytoplasm] + H+ [cytoplasm]. Benzamide transport via proton symport, periplasm, no gene assigned.
- benzoate [cytoplasm] → benzoate [periplasm]. beta-glucuronidase reaction product export Benzoate, periplasmatic, no gene assigned.
- benzoate [extracellular] ⇌ benzoate [periplasm]. benzoate diffusion extracellular to periplasm, no gene assigned.
- chenodeoxycholate [extracellular] ⇌ chenodeoxycholate [periplasm]. chenodeoxycholate diffusion extracellular to periplasm, no gene assigned.
- calcium(2+) [extracellular] ⇌ calcium(2+) [periplasm]. calcium(2+) diffusion extracellular to periplasm (EC 3.6.3.8), no gene assigned.
- calcium(2+) [periplasm] + H+ [cytoplasm] → calcium(2+) [cytoplasm] + H+ [periplasm]. Calcium transport via proton antiport, irreversible, periplasmatic, no gene assigned.
- L-cysteinylglycine [extracellular] ⇌ L-cysteinylglycine [periplasm]. L-cysteinylglycine diffusion extracellular to periplasm, no gene assigned.
- ATP [cytoplasm] + L-cysteinylglycine [periplasm] + H2O [cytoplasm] → ADP [cytoplasm] + L-cysteinylglycine [cytoplasm] + H+ [cytoplasm] + phosphate [cytoplasm]. L-cysteinylglycine transport via ABC system, periplasmatic, no gene assigned.
- Chloramphenicol [extracellular] ⇌ Chloramphenicol [periplasm]. Chloramphenicol diffusion extracellular to periplasm, no gene assigned.
- Chloramphenicol [periplasm] ⇌ Chloramphenicol [cytoplasm]. Chloramphenicol transport, reversible, hypothetical reaction, periplasmatic, no gene assigned.
- Chloride [extracellular] ⇌ Chloride [periplasm]. Chloride diffusion extracellular to periplasm, no gene assigned.
- Chloride [periplasm] ⇌ Chloride [cytoplasm]. Major Facilitator(MFS) TCDB:2.A.1.14.6, periplasmatic, no gene assigned.
- CO2 [extracellular] ⇌ CO2 [periplasm]. carbon dioxide diffusion extracellular to periplasm, no gene assigned.
- CO2 [periplasm] ⇌ CO2 [cytoplasm]. CO2 Transporter via Diffusion, periplasmatic, no gene assigned.
- Co2+ [extracellular] ⇌ Co2+ [periplasm]. Co2+ diffusion extracellular to periplasm, no gene assigned.
- Co2+ [cytoplasm] ⇌ Co2+ [periplasm]. cobalt transport in/out via permease (no H+), periplasmatic, no gene assigned.
- Cu2+ [extracellular] ⇌ Cu2+ [periplasm]. Cu2+ diffusion extracellular to periplasm, no gene assigned.
- ATP [cytoplasm] + Cu2+ [periplasm] + H2O [cytoplasm] → ADP [cytoplasm] + Cu2+ [cytoplasm] + H+ [cytoplasm] + phosphate [cytoplasm]. Copper transport via ABC system, periplasmatic, no gene assigned.
- L-cysteine [extracellular] ⇌ L-cysteine [periplasm]. L-cysteine diffusion extracellular to periplasm, no gene assigned.
- L-cysteine [periplasm] + H+ [periplasm] ⇌ L-cysteine [cytoplasm] + H+ [cytoplasm]. L-cysteine reversible transport via proton symport, periplasmatic, no gene assigned.
- Clonazepam [extracellular] ⇌ Clonazepam [periplasm]. Clonazepam diffusion extracellular to periplasm, no gene assigned.
- Clonazepam [periplasm] ⇌ Clonazepam [cytoplasm]. Clonazepam transport, reversible, hypothetical reaction, periplasmatic, no gene assigned.
- deoxycholic acid [extracellular] ⇌ deoxycholic acid [periplasm]. deoxycholic acid diffusion extracellular to periplasm, no gene assigned.
- laurate [extracellular] ⇌ laurate [periplasm]. laurate diffusion extracellular to periplasm, no gene assigned.
- laurate [periplasm] ⇌ laurate [cytoplasm]. Fatty acid (dodecanoate) transport via facilitated irreversible diffusion, periplasmatic, no gene assigned.
- glycochenodeoxycholate [extracellular] ⇌ glycochenodeoxycholate [periplasm]. glycochenodeoxycholate diffusion extracellular to periplasm, no gene assigned.
- Fe2+ [extracellular] ⇌ Fe2+ [periplasm]. Fe2+ diffusion extracellular to periplasm, no gene assigned.
- ATP [cytoplasm] + Fe2+ [periplasm] + H2O [cytoplasm] → ADP [cytoplasm] + Fe2+ [cytoplasm] + H+ [cytoplasm] + phosphate [cytoplasm]. iron (II) transport via ABC system, periplasmatic, no gene assigned.
- Fe3+ [extracellular] ⇌ Fe3+ [periplasm]. Fe3+ diffusion extracellular to periplasm, no gene assigned.
- ATP [cytoplasm] + Fe3+ [periplasm] + H2O [cytoplasm] → ADP [cytoplasm] + Fe3+ [cytoplasm] + H+ [cytoplasm] + phosphate [cytoplasm]. iron (III) transport via ABC system, periplasmatic (EC 3.6.3.30), no gene assigned.
- Folate [extracellular] ⇌ Folate [periplasm]. Folate diffusion extracellular to periplasm, no gene assigned.
- Folate [periplasm] + H+ [periplasm] ⇌ Folate [cytoplasm] + H+ [cytoplasm]. FOLt, periplasmatic, no gene assigned.
- Fumarate [extracellular] ⇌ Fumarate [periplasm]. Fumarate diffusion extracellular to periplasm, no gene assigned.
- Fumarate [periplasm] + H+ [periplasm] ⇌ Fumarate [cytoplasm] + H+ [cytoplasm]. fumarate reversible transport via symport, periplasmatic, no gene assigned.
- D-Galactose [extracellular] ⇌ D-Galactose [periplasm]. D-Galactose diffusion extracellular to periplasm, no gene assigned.
- D-Galactose [periplasm] + 2 H+ [periplasm] ⇌ D-Galactose [cytoplasm] + 2 H+ [cytoplasm]. D-Galactose Transport via Proton Symport, periplasmatic, no gene assigned.
- D-gluconate [extracellular] ⇌ D-gluconate [periplasm]. D-gluconate diffusion extracellular to periplasm, no gene assigned.
- D-gluconate [periplasm] + H+ [periplasm] ⇌ D-gluconate [cytoplasm] + H+ [cytoplasm]. D-gluconate transport via proton symport, reversible, periplasmatic, no gene assigned.
- D-glucose [extracellular] ⇌ D-glucose [periplasm]. D-glucose diffusion extracellular to periplasm, no gene assigned.
- D-glucose [periplasm] + H+ [periplasm] → D-glucose [cytoplasm] + H+ [cytoplasm]. D-glucose transport in via proton symport, periplasmatic, no gene assigned.
- L-glutamine [extracellular] ⇌ L-glutamine [periplasm]. L-glutamine diffusion extracellular to periplasm, no gene assigned.
- ATP [cytoplasm] + L-glutamine [periplasm] + H2O [cytoplasm] → ADP [cytoplasm] + L-glutamine [cytoplasm] + H+ [cytoplasm] + phosphate [cytoplasm]. L-glutamine transport via ABC system, periplasmatic (EC 3.6.3.21), no gene assigned.
- L-glutamate [extracellular] ⇌ L-glutamate [periplasm]. L-glutamate diffusion extracellular to periplasm, no gene assigned.
- L-glutamate [periplasm] + Sodium [periplasm] ⇌ L-glutamate [cytoplasm] + Sodium [cytoplasm]. Na+/glutamate symport (reversible), periplasmatic, no gene assigned.
- Glycyl-L-asparagine [extracellular] ⇌ Glycyl-L-asparagine [periplasm]. Glycyl-L-asparagine diffusion extracellular to periplasm, no gene assigned.
- ATP [cytoplasm] + Glycyl-L-asparagine [periplasm] + H2O [cytoplasm] → ADP [cytoplasm] + Glycyl-L-asparagine [cytoplasm] + H+ [cytoplasm] + phosphate [cytoplasm]. Glycyl-L-asparagine transport via ABC system, periplasmatic, no gene assigned.
- Glycyl-L-aspartate [extracellular] ⇌ Glycyl-L-aspartate [periplasm]. Glycyl-L-aspartate diffusion extracellular to periplasm, no gene assigned.
- ATP [cytoplasm] + Glycyl-L-aspartate [periplasm] + H2O [cytoplasm] → ADP [cytoplasm] + Glycyl-L-aspartate [cytoplasm] + H+ [cytoplasm] + phosphate [cytoplasm]. Glycyl-L-aspartate transport via ABC system, periplasmatic, no gene assigned.
- glycine betaine [extracellular] ⇌ glycine betaine [periplasm]. glycine betaine diffusion extracellular to periplasm, no gene assigned.
- ATP [cytoplasm] + glycine betaine [periplasm] + H2O [cytoplasm] → ADP [cytoplasm] + glycine betaine [cytoplasm] + H+ [cytoplasm] + phosphate [cytoplasm]. Glycine betaine transport via ABC system, periplasmatic, no gene assigned.
- Gly-Cys [extracellular] ⇌ Gly-Cys [periplasm]. Gly-Cys diffusion extracellular to periplasm, no gene assigned.
- ATP [cytoplasm] + Gly-Cys [periplasm] + H2O [cytoplasm] → ADP [cytoplasm] + Gly-Cys [cytoplasm] + H+ [cytoplasm] + phosphate [cytoplasm]. Gly-Cys ABC transporter, periplasmatic, no gene assigned.
- Glycyl-L-glutamine [extracellular] ⇌ Glycyl-L-glutamine [periplasm]. Glycyl-L-glutamine diffusion extracellular to periplasm, no gene assigned.
- ATP [cytoplasm] + Glycyl-L-glutamine [periplasm] + H2O [cytoplasm] → ADP [cytoplasm] + Glycyl-L-glutamine [cytoplasm] + H+ [cytoplasm] + phosphate [cytoplasm]. Glycyl-L-glutamine transport via ABC system, periplasmatic, no gene assigned.
- Glycyl-L-glutamate [extracellular] ⇌ Glycyl-L-glutamate [periplasm]. Glycyl-L-glutamate diffusion extracellular to periplasm, no gene assigned.
- ATP [cytoplasm] + Glycyl-L-glutamate [periplasm] + H2O [cytoplasm] → ADP [cytoplasm] + Glycyl-L-glutamate [cytoplasm] + H+ [cytoplasm] + phosphate [cytoplasm]. Glycyl-L-glutamate transport via ABC system, periplasmatic, no gene assigned.
- Glycylleucine [extracellular] ⇌ Glycylleucine [periplasm]. Glycylleucine diffusion extracellular to periplasm, no gene assigned.
- Glycylleucine [periplasm] + H+ [periplasm] → Glycylleucine [cytoplasm] + H+ [cytoplasm]. Transport of Glycylleucine by the Apical Pept1 Amino Acid Transporters, periplasmatic, no gene assigned.
- Glycyl-L-methionine [extracellular] ⇌ Glycyl-L-methionine [periplasm]. Glycyl-L-methionine diffusion extracellular to periplasm, no gene assigned.
- ATP [cytoplasm] + Glycyl-L-methionine [periplasm] + H2O [cytoplasm] → ADP [cytoplasm] + Glycyl-L-methionine [cytoplasm] + H+ [cytoplasm] + phosphate [cytoplasm]. Glycyl-L-methionine transport via ABC system, periplasmatic, no gene assigned.
- Glycylphenylalanine [extracellular] ⇌ Glycylphenylalanine [periplasm]. Glycylphenylalanine diffusion extracellular to periplasm, no gene assigned.
- ATP [cytoplasm] + Glycylphenylalanine [periplasm] + H2O [cytoplasm] → ADP [cytoplasm] + Glycylphenylalanine [cytoplasm] + H+ [cytoplasm] + phosphate [cytoplasm]. Glycyl-L-phenylalanine transport via ABC system, periplasmatic, no gene assigned.
- Glycylproline [extracellular] ⇌ Glycylproline [periplasm]. Glycylproline diffusion extracellular to periplasm, no gene assigned.
- ATP [cytoplasm] + Glycylproline [periplasm] + H2O [cytoplasm] → ADP [cytoplasm] + Glycylproline [cytoplasm] + H+ [cytoplasm] + phosphate [cytoplasm]. Glycyl-L-proline transport via ABC system, periplasmatic, no gene assigned.
- Glycyl-L-tyrosine [extracellular] ⇌ Glycyl-L-tyrosine [periplasm]. Glycyl-L-tyrosine diffusion extracellular to periplasm, no gene assigned.
- ATP [cytoplasm] + Glycyl-L-tyrosine [periplasm] + H2O [cytoplasm] → ADP [cytoplasm] + Glycyl-L-tyrosine [cytoplasm] + H+ [cytoplasm] + phosphate [cytoplasm]. Glycyl-L-tyrosine transport via ABC system, periplasmatic, no gene assigned.
- Glycine [extracellular] ⇌ Glycine [periplasm]. Glycine diffusion extracellular to periplasm, no gene assigned.
- H2O [extracellular] ⇌ H2O [periplasm]. Water diffusion extracellular to periplasm, no gene assigned.
- H2O [periplasm] ⇌ H2O [cytoplasm]. H2O Transport via Diffusion, periplasmatic, no gene assigned.
- Hydrogen sulfide [extracellular] ⇌ Hydrogen sulfide [periplasm]. Hydrogen sulfide diffusion extracellular to periplasm, no gene assigned.
- Hydrogen sulfide [periplasm] ⇌ Hydrogen sulfide [cytoplasm]. h2s transport (diffusion), periplasmatic, no gene assigned.
- L-histidine [extracellular] ⇌ L-histidine [periplasm]. L-histidine diffusion extracellular to periplasm, no gene assigned.
- H+ [periplasm] + L-histidine [periplasm] ⇌ H+ [cytoplasm] + L-histidine [cytoplasm]. L-histidine reversible transport via proton symport, periplasmatic, no gene assigned.
- Hypoxanthine [extracellular] ⇌ Hypoxanthine [periplasm]. Hypoxanthine diffusion extracellular to periplasm, no gene assigned.
- Hypoxanthine [periplasm] ⇌ Hypoxanthine [cytoplasm]. Hypoxanthine Transport, periplasmatic, no gene assigned.
- H+ [extracellular] ⇌ H+ [periplasm]. proton diffusion extracellular to periplasm, no gene assigned.
- L-isoleucine [extracellular] ⇌ L-isoleucine [periplasm]. L-isoleucine diffusion extracellular to periplasm, no gene assigned.
- H+ [periplasm] + L-isoleucine [periplasm] ⇌ H+ [cytoplasm] + L-isoleucine [cytoplasm]. L-isoleucine reversible transport via proton symport, periplasmatic, no gene assigned.
- potassium [extracellular] ⇌ potassium [periplasm]. potassium diffusion extracellular to periplasm, no gene assigned.
- potassium [periplasm] ⇌ potassium [cytoplasm]. potassium transport via uniport reversible (facilitated diffusion), periplasmatic, no gene assigned.
- H+ [periplasm] + potassium [periplasm] + Zinc [cytoplasm] ⇌ H+ [cytoplasm] + potassium [cytoplasm] + Zinc [periplasm]. ZN2t4, periplasmatic, no gene assigned.
- Zinc [extracellular] ⇌ Zinc [periplasm]. Zinc diffusion extracellular to periplasm, no gene assigned.
- L-lactate [extracellular] ⇌ L-lactate [periplasm]. L-lactate diffusion extracellular to periplasm, no gene assigned.
- H+ [periplasm] + L-lactate [periplasm] ⇌ H+ [cytoplasm] + L-lactate [cytoplasm]. L-Lactate Reversible Transport via Proton Symport, periplasmatic, no gene assigned.
- L-leucine [extracellular] ⇌ L-leucine [periplasm]. L-leucine diffusion extracellular to periplasm, no gene assigned.
- H+ [periplasm] + L-leucine [periplasm] ⇌ H+ [cytoplasm] + L-leucine [cytoplasm]. L-leucine reversible transport via proton symport, periplasmatic, no gene assigned.
- L-lysine [extracellular] ⇌ L-lysine [periplasm]. L-lysine diffusion extracellular to periplasm, no gene assigned.
- H+ [periplasm] + L-lysine [cytoplasm] ⇌ H+ [cytoplasm] + L-lysine [periplasm]. L-lysine transport out via proton antiport reversible, periplasmatic, no gene assigned.
- Glycodeoxycholic Acid [extracellular] ⇌ Glycodeoxycholic Acid [periplasm]. Glycodeoxycholic Acid diffusion extracellular to periplasm, no gene assigned.
- L-malate [extracellular] ⇌ L-malate [periplasm]. (S)-malate(2-) diffusion extracellular to periplasm, no gene assigned.
- L-malate [periplasm] + Sodium [periplasm] ⇌ L-malate [cytoplasm] + Sodium [cytoplasm]. na1[c]/malate symporter, periplasmatic, no gene assigned.
- H+ [periplasm] + L-malate [periplasm] ⇌ H+ [cytoplasm] + L-malate [cytoplasm]. L-malate reversible transport via proton symport, periplasmatic, no gene assigned.
- L-methionyl-L-alanine [extracellular] ⇌ L-methionyl-L-alanine [periplasm]. L-methionyl-L-alanine diffusion extracellular to periplasm, no gene assigned.
- ATP [cytoplasm] + H2O [cytoplasm] + L-methionyl-L-alanine [periplasm] → ADP [cytoplasm] + H+ [cytoplasm] + L-methionyl-L-alanine [cytoplasm] + phosphate [cytoplasm]. L-methionyl-L-alanine transport via ABC system, periplasmatic, no gene assigned.
- L-methionine-R-sulfoxide [extracellular] ⇌ L-methionine-R-sulfoxide [periplasm]. L-methionine-R-sulfoxide diffusion extracellular to periplasm, no gene assigned.
- ATP [cytoplasm] + H2O [cytoplasm] + L-methionine-R-sulfoxide [periplasm] → ADP [cytoplasm] + H+ [cytoplasm] + L-methionine-R-sulfoxide [cytoplasm] + phosphate [cytoplasm]. L-methionine R-oxide transport via ABC system, periplasmatic, no gene assigned.
- L-Methionine Sulfoxide [extracellular] ⇌ L-Methionine Sulfoxide [periplasm]. L-Methionine Sulfoxide diffusion extracellular to periplasm, no gene assigned.
- ATP [cytoplasm] + H2O [cytoplasm] + L-Methionine Sulfoxide [periplasm] → ADP [cytoplasm] + H+ [cytoplasm] + L-Methionine Sulfoxide [cytoplasm] + phosphate [cytoplasm]. L-methionine S-oxide transport via ABC system, periplasmatic, no gene assigned.
- D-Methionine [extracellular] ⇌ D-Methionine [periplasm]. D-Methionine diffusion extracellular to periplasm, no gene assigned.
- ATP [cytoplasm] + H2O [cytoplasm] + D-Methionine [periplasm] → ADP [cytoplasm] + H+ [cytoplasm] + D-Methionine [cytoplasm] + phosphate [cytoplasm]. D-methionine transport via ABC system, periplasmatic, no gene assigned.
- L-methionine [extracellular] ⇌ L-methionine [periplasm]. L-methionine diffusion extracellular to periplasm, no gene assigned.
- ATP [cytoplasm] + H2O [cytoplasm] + L-methionine [periplasm] → ADP [cytoplasm] + H+ [cytoplasm] + L-methionine [cytoplasm] + phosphate [cytoplasm]. L-methionine transport via ABC system, periplasmatic, no gene assigned.
- magnesium [extracellular] ⇌ magnesium [periplasm]. magnesium diffusion extracellular to periplasm, no gene assigned.
- ATP [cytoplasm] + H2O [cytoplasm] + magnesium [periplasm] → ADP [cytoplasm] + H+ [cytoplasm] + magnesium [cytoplasm] + phosphate [cytoplasm]. magnesium transport via ABC system, periplasmatic, no gene assigned.
- magnesium [cytoplasm] ⇌ magnesium [periplasm]. magnesium transport in/out via permease (no H+), periplasmatic, no gene assigned.
- Menaquinone 8 [cytoplasm] ⇌ Menaquinone 8 [periplasm]. Menaquinone Secretion/ Uptake (Menaquinone 8), periplasmatic, no gene assigned.
- Menaquinone 8 [extracellular] ⇌ Menaquinone 8 [periplasm]. Menaquinone 8 diffusion extracellular to periplasm, no gene assigned.
- Mn2+ [extracellular] ⇌ Mn2+ [periplasm]. Mn2+ diffusion extracellular to periplasm, no gene assigned.
- H+ [periplasm] + Mn2+ [periplasm] → H+ [cytoplasm] + Mn2+ [cytoplasm]. manganese transport in via proton symport, periplasmatic, no gene assigned.
- Sodium [extracellular] ⇌ Sodium [periplasm]. Sodium diffusion extracellular to periplasm, no gene assigned.
- Nitrite [cytoplasm] → Nitrite [periplasm]. nark, periplasmatic, no gene assigned.
- Nitrite [extracellular] ⇌ Nitrite [periplasm]. Nitrite diffusion extracellular to periplasm, no gene assigned.
- H+ [periplasm] + Sodium [cytoplasm] → H+ [cytoplasm] + Sodium [periplasm]. sodium transport out via proton antiport, periplasmatic, no gene assigned.
- H+ [cytoplasm] + Nicotinamide [cytoplasm] ⇌ H+ [periplasm] + Nicotinamide [periplasm]. Nicotinamide transport by proton symport reversible, periplasmatic, no gene assigned.
- Nicotinamide [extracellular] ⇌ Nicotinamide [periplasm]. Nicotinamide diffusion extracellular to periplasm, no gene assigned.
- Nitrosochloramphenicol [extracellular] ⇌ Nitrosochloramphenicol [periplasm]. Nitrosochloramphenicol diffusion extracellular to periplasm, no gene assigned.
- Nitrosochloramphenicol [periplasm] ⇌ Nitrosochloramphenicol [cytoplasm]. Nitrosochloramphenicol transport, reversible, hypothetical reaction, periplasmatic, no gene assigned.
- Ammonium [periplasm] ⇌ Ammonium [cytoplasm]. Transport of Ammonium ion, periplasmatic, no gene assigned.
- Ammonium [extracellular] ⇌ Ammonium [periplasm]. Ammonium diffusion extracellular to periplasm, no gene assigned.
- nickel [extracellular] ⇌ nickel [periplasm]. nickel diffusion extracellular to periplasm, no gene assigned.
- ATP [cytoplasm] + H2O [cytoplasm] + nickel [periplasm] → ADP [cytoplasm] + H+ [cytoplasm] + nickel [cytoplasm] + phosphate [cytoplasm]. nickel transport via ABC system, periplasmatic, no gene assigned.
- Nitrazepam, Benzalin, Neozepam [extracellular] ⇌ Nitrazepam, Benzalin, Neozepam [periplasm]. Nitrazepam, Benzalin, Neozepam diffusion extracellular to periplasm, no gene assigned.
- Nitrazepam, Benzalin, Neozepam [periplasm] ⇌ Nitrazepam, Benzalin, Neozepam [cytoplasm]. Nitrazepam transport, reversible, hypothetical reaction, periplasmatic, no gene assigned.
- O2 [periplasm] → O2 [cytoplasm]. O2 transport in via diffusion, periplasmatic, no gene assigned.
- O2 [extracellular] ⇌ O2 [periplasm]. O2 diffusion extracellular to periplasm, no gene assigned.
- Protoheme [extracellular] ⇌ Protoheme [periplasm]. Protoheme diffusion extracellular to periplasm, no gene assigned.
- ATP [cytoplasm] + H2O [cytoplasm] + Protoheme [periplasm] → ADP [cytoplasm] + H+ [cytoplasm] + Protoheme [cytoplasm] + phosphate [cytoplasm]. Heme transport via ABC system, periplasmatic, no gene assigned.
- L-phenylalanine [extracellular] ⇌ L-phenylalanine [periplasm]. L-phenylalanine diffusion extracellular to periplasm, no gene assigned.
- H+ [periplasm] + L-phenylalanine [periplasm] ⇌ H+ [cytoplasm] + L-phenylalanine [cytoplasm]. L-phenylalanine reversible transport via proton symport, periplasmatic, no gene assigned.
- Pimelate [extracellular] ⇌ Pimelate [periplasm]. Pimelate diffusion extracellular to periplasm, no gene assigned.
- Pimelate [periplasm] ⇌ Pimelate [cytoplasm]. pimelate transport via diffusion, reversible, periplasmatic, no gene assigned.
- ATP [cytoplasm] + H2O [cytoplasm] + phosphate [periplasm] → ADP [cytoplasm] + H+ [cytoplasm] + 2 phosphate [cytoplasm]. phosphate transport via ABC system, periplasmatic, no gene assigned.
- phosphate [extracellular] ⇌ phosphate [periplasm]. hydrogenphosphate diffusion extracellular to periplasm, no gene assigned.
- (R)-Pantothenate [extracellular] ⇌ (R)-Pantothenate [periplasm]. (R)-Pantothenate diffusion extracellular to periplasm, no gene assigned.
- Sodium [periplasm] + (R)-Pantothenate [periplasm] → Sodium [cytoplasm] + (R)-Pantothenate [cytoplasm]. Pantothenate sodium symporter, periplasmatic, no gene assigned.
- L-proline [extracellular] ⇌ L-proline [periplasm]. L-proline diffusion extracellular to periplasm, no gene assigned.
- L-proline [periplasm] ⇌ L-proline [cytoplasm]. Transport of Proline via Pat4, periplasmatic, no gene assigned.
- ATP [cytoplasm] + H2O [cytoplasm] + L-proline [periplasm] → ADP [cytoplasm] + H+ [cytoplasm] + phosphate [cytoplasm] + L-proline [cytoplasm]. L-proline transport via ABC system, periplasmatic, no gene assigned.
- H+ [periplasm] + L-proline [periplasm] → H+ [cytoplasm] + L-proline [cytoplasm]. L proline transport in via proton symport, periplasmatic, no gene assigned.
- Sodium [periplasm] + L-proline [periplasm] → Sodium [cytoplasm] + L-proline [cytoplasm]. Na+/Proline-L Symporter, periplasmatic, no gene assigned.
- Putrescine [extracellular] ⇌ Putrescine [periplasm]. Putrescine diffusion extracellular to periplasm, no gene assigned.
- H+ [periplasm] + Putrescine [periplasm] → H+ [cytoplasm] + Putrescine [cytoplasm]. putrescine transport in via proton symport, periplasmatic, no gene assigned.
- Pyridoxine [extracellular] ⇌ Pyridoxine [periplasm]. Pyridoxine diffusion extracellular to periplasm, no gene assigned.
- ATP [cytoplasm] + H2O [cytoplasm] + Pyridoxine [periplasm] → ADP [cytoplasm] + H+ [cytoplasm] + phosphate [cytoplasm] + Pyridoxine [cytoplasm]. Pyridoxine transport via ECF transporter, periplasmatic, no gene assigned.
- Pyruvate [extracellular] ⇌ Pyruvate [periplasm]. pyruvate diffusion extracellular to periplasm, no gene assigned.
- H+ [periplasm] + Pyruvate [periplasm] ⇌ H+ [cytoplasm] + Pyruvate [cytoplasm]. Transport of Pyruvate Reversible via Proton Symport, periplasmatic, no gene assigned.
- Riboflavin [extracellular] ⇌ Riboflavin [periplasm]. Riboflavin diffusion extracellular to periplasm, no gene assigned.
- H+ [periplasm] + Riboflavin [periplasm] ⇌ H+ [cytoplasm] + Riboflavin [cytoplasm]. riboflavin transport in via proton symport reversible, periplasmatic, no gene assigned.
- L-serine [extracellular] ⇌ L-serine [periplasm]. L-serine diffusion extracellular to periplasm, no gene assigned.
- H+ [periplasm] + L-serine [periplasm] → H+ [cytoplasm] + L-serine [cytoplasm]. Major Facilitator (Mfs) Tcdb:2.A.18.8.1, periplasmatic, no gene assigned.
- L-serine [periplasm] ⇌ L-serine [cytoplasm]. Major Facilitator (Mfs) Tcdb:2.A.1.44.1, periplasmatic, no gene assigned.
- sulfate [extracellular] ⇌ sulfate [periplasm]. sulfate diffusion extracellular to periplasm, no gene assigned.
- H+ [periplasm] + sulfate [periplasm] ⇌ H+ [cytoplasm] + sulfate [cytoplasm]. sulfate transport in via proton symport, periplasmatic, no gene assigned.
- Spermidine [extracellular] ⇌ Spermidine [periplasm]. Spermidine diffusion extracellular to periplasm, no gene assigned.
- ATP [cytoplasm] + H2O [cytoplasm] + Spermidine [periplasm] → ADP [cytoplasm] + H+ [cytoplasm] + phosphate [cytoplasm] + Spermidine [cytoplasm]. spermidine transport via ABC system, periplasmatic (EC 3.6.3.31), no gene assigned.
- Succinate [extracellular] ⇌ Succinate [periplasm]. Succinate diffusion extracellular to periplasm, no gene assigned.
- H+ [periplasm] + Succinate [periplasm] ⇌ H+ [cytoplasm] + Succinate [cytoplasm]. succinate transport via proton symport, periplasmatic, no gene assigned.
- Taurine [extracellular] ⇌ Taurine [periplasm]. Taurine diffusion extracellular to periplasm, no gene assigned.
- taurochenodeoxycholate [extracellular] ⇌ taurochenodeoxycholate [periplasm]. taurochenodeoxycholate diffusion extracellular to periplasm, no gene assigned.
- Taurodeoxycholic acid [extracellular] ⇌ Taurodeoxycholic acid [periplasm]. Taurodeoxycholic acid diffusion extracellular to periplasm, no gene assigned.
- Thiamin [extracellular] ⇌ Thiamin [periplasm]. Thiamin diffusion extracellular to periplasm, no gene assigned.
- H+ [cytoplasm] + Thiamin [periplasm] ⇌ H+ [periplasm] + Thiamin [cytoplasm]. Thiamine Transport in via Proton Antiport, periplasmatic, no gene assigned.
- Thymidine [extracellular] ⇌ Thymidine [periplasm]. Thymidine diffusion extracellular to periplasm, no gene assigned.
- H+ [periplasm] + Thymidine [periplasm] ⇌ H+ [cytoplasm] + Thymidine [cytoplasm]. Thymidine Transport in via Proton Symport Reversible, periplasmatic, no gene assigned.
- tetradecanoate (n-C14:0) [extracellular] ⇌ tetradecanoate (n-C14:0) [periplasm]. tetradecanoate (n-C14:0) diffusion extracellular to periplasm, no gene assigned.
- H+ [periplasm] + tetradecanoate (n-C14:0) [periplasm] → H+ [cytoplasm] + tetradecanoate (n-C14:0) [cytoplasm]. Tetradecanoate transport via proton symport, periplasmatic, no gene assigned.
- Urea [extracellular] ⇌ Urea [periplasm]. Urea diffusion extracellular to periplasm, no gene assigned.
- Urea [periplasm] ⇌ Urea [cytoplasm]. Urea Transport via Facilitate Diffusion, periplasmatic, no gene assigned.
- L-valine [extracellular] ⇌ L-valine [periplasm]. L-valine diffusion extracellular to periplasm, no gene assigned.
- H+ [periplasm] + L-valine [periplasm] ⇌ H+ [cytoplasm] + L-valine [cytoplasm]. L-valine reversible transport via proton symport, periplasmatic, no gene assigned.
- Xanthine [extracellular] ⇌ Xanthine [periplasm]. Xanthine diffusion extracellular to periplasm, no gene assigned.
- H+ [periplasm] + Xanthine [periplasm] → H+ [cytoplasm] + Xanthine [cytoplasm]. xanthine transport in via proton symport, periplasmatic, no gene assigned.

Subsystem: Transport, periplasmatic